iJL208 with inactive CHTNDAe (jclachance/iJL208): Nucleotide Salvage Pathway
Organism: an organism or community that the file does not name
62 reactions and 31 genes.

reaction | equation | compartment | EC | gene rule | PMID
Adenosine deaminase | Adenosine + H2O + H+ <-> Inosine + Ammonium | cytosol | 3.5.4.4 | Mfl215 | -
purine-nucleoside phosphorylase (Inosine) | Inosine + Phosphate <-> Hypoxanthine + alpha-D-Ribose 1-phosphate | cytosol | 2.4.2.1, 2.4.2.15 | deoD [Mfl665] | -
hypoxanthine phosphoribosyltransferase (Hypoxanthine) | Hypoxanthine + 5-Phospho-alpha-D-ribose 1-diphosphate -> IMP + Diphosphate | cytosol | 2.4.2.8 | hpt [Mfl463] | -
adenylosuccinate synthase | L-Aspartate + GTP + IMP -> N6-(1,2-Dicarboxyethyl)-AMP + GDP + 2 H+ + Phosphate | cytosol | 6.3.4.4 | Mfl074 | -
Adenylsuccinate lyase | N6-(1,2-Dicarboxyethyl)-AMP <-> AMP + Fumarate | cytosol | 4.3.2.2 | Mfl075 | -
IMP dehydrogenase | H2O + IMP + Nicotinamide adenine dinucleotide -> H+ + Nicotinamide adenine dinucleotide - reduced + Xanthosine 5'-phosphate | cytosol | 1.1.1.205 | Mfl343 | -
GMP synthase | ATP + L-Glutamine + H2O + Xanthosine 5'-phosphate -> AMP + L-Glutamate + GMP + 2 H+ + Diphosphate | cytosol | 6.3.5.2 | Mfl342 | -
guanylate kinase (GMP:ATP) | ATP + GMP <-> ADP + GDP | cytosol | 2.7.4.8 | gmk [Mfl195] | -
guanylate kinase (GMP:dATP) | dATP + GMP <-> dADP + GDP | cytosol | 2.7.4.8 | gmk [Mfl195] | -
deoxyadenylate kinase | ATP + dAMP <-> ADP + dADP | cytosol | 2.7.4.11, 2.7.4.13, 2.7.4.3 | adk [Mfl144] | -
Pyruvate kinase(6) (dADP:dATP) | dADP + H+ + Phosphoenolpyruvate -> dATP + Pyruvate | cytosol | - | Mfl175 | -
purine-nucleoside phosphorylase (Adenosine) | Adenosine + Phosphate <-> Adenine + alpha-D-Ribose 1-phosphate | cytosol | 2.4.2.1 | deoD [Mfl665] | -
adenine phosphoribosyltransferase | Adenine + 5-Phospho-alpha-D-ribose 1-diphosphate -> AMP + Diphosphate | cytosol | 2.4.2.7, 2.4.2.8 | apt [Mfl276] | -
purine-nucleoside phosphorylase (Deoxyadenosine) | Deoxyadenosine + Phosphate <-> 2-Deoxy-D-ribose 1-phosphate + Adenine | cytosol | 2.4.2.1 | deoD [Mfl665] | -
purine-nucleoside phosphorylase (Deoxyguanosine) | Deoxyguanosine + Phosphate <-> 2-Deoxy-D-ribose 1-phosphate + Guanine | cytosol | 2.4.2.1, 2.4.2.4 | deoD [Mfl665] | -
guanine deaminase | Guanine + H2O + H+ -> Ammonium + Xanthine | cytosol | 3.5.4.3 | Mfl215 | -
Guanine phosphoribosyltransferase | Guanine + 5-Phospho-alpha-D-ribose 1-diphosphate -> GMP + Diphosphate | cytosol | 2.4.2.22, 2.4.2.7, 2.4.2.8 | hpt [Mfl463] | -
purine-nucleoside phosphorylase (Guanosine) | Guanosine + Phosphate <-> Guanine + alpha-D-Ribose 1-phosphate | cytosol | 2.4.2.1, 2.4.2.15 | deoD [Mfl665] | -
pyrimidine-nucleoside phosphorylase (uracil) | Phosphate + Uridine <-> alpha-D-Ribose 1-phosphate + Uracil | cytosol | 2.4.2.2, 2.4.2.3 | deoA [Mfl119] | -
uracil phosphoribosyltransferase | 5-Phospho-alpha-D-ribose 1-diphosphate + Uracil -> Diphosphate + UMP | cytosol | 2.4.2.9 | upp [Mfl107] | -
UMP kinase | ATP + UMP <-> ADP + UDP | cytosol | 2.7.4.14, 2.7.4.22, 2.7.4.4 | adk [Mfl144] or pyrH [Mfl556] or gmk [Mfl195] | -
adenylate kinase | AMP + ATP <-> 2 ADP | cytosol | 2.7.4.3 | adk [Mfl144] | -
Ap4A hydrolase, asymmetrically | P1,P4-Bis(5'-adenosyl) tetraphosphate + H2O -> AMP + ATP + 2 H+ | cytosol | 3.6.1.17, 3.6.1.61 | Mfl278 | - Closed in the default model.
3',5'-bisphosphate nucleotidase | H2O + Adenosine 3',5'-bisphosphate -> AMP + Phosphate | cytosol | 3.1.3.7, 3.1.3.97 | Mfl278 | -
cytidine deaminase | Cytidine + H2O + H+ <-> Ammonium + Uridine | cytosol | 3.5.4.5 | cdd [Mfl143] and Mfl466 and folA [Mfl385] | -
uridine kinase (ATP:Uridine) | ATP + Uridine -> ADP + H+ + UMP | cytosol | 2.7.1.213, 2.7.1.48 | udk [Mfl306] | -
uridine kinase (GTP:Uridine) | GTP + Uridine -> GDP + H+ + UMP | cytosol | 2.7.1.48 | udk [Mfl306] | -
uridine kinase (ITP:Uridine) | ITP + Uridine -> H+ + IDP + UMP | cytosol | 2.7.1.48 | udk [Mfl306] | -
Pyruvate kinase(5) (IDP:ITP) | H+ + IDP + Phosphoenolpyruvate -> ITP + Pyruvate | cytosol | 2.7.1.40 | Mfl175 | -
Nucleoside triphosphate pyrophosphorylase (itp) | H2O + ITP -> H+ + IMP + Diphosphate | cytosol | 3.6.1.-, 3.6.1.8, 3.6.1.9 | Mfl375 | -
cytidine kinase (ATP) | ATP + Cytidine -> ADP + CMP + H+ | cytosol | 2.7.1.213, 2.7.1.48 | udk [Mfl306] | -
cytidine kinase (GTP) | Cytidine + GTP -> CMP + GDP + H+ | cytosol | 2.7.1.213, 2.7.1.48 | udk [Mfl306] | -
cytidylate kinase (CMP) | ATP + CMP <-> ADP + CDP | cytosol | 2.7.4.14, 2.7.4.25 | cmk [Mfl198] | -
Pyruvate kinase(4) (CDP:CTP) | CDP + H+ + Phosphoenolpyruvate -> CTP + Pyruvate | cytosol | 2.7.1.40 | Mfl175 | -
ribonucleoside-diphosphate reductase (CDP) | CDP + Reduced thioredoxin -> dCDP + H2O + Oxidized thioredoxin | cytosol | 1.17.4.1 | Mfl528 and nrdI [Mfl529] and nrdF [Mfl530] | -
Pyruvate kinase(8) (dCDP:dCTP) | dCDP + H+ + Phosphoenolpyruvate -> dCTP + Pyruvate | cytosol | - | Mfl175 | -
cytidylate kinase (dCMP) | ATP + dCMP -> ADP + dCDP | cytosol | 2.7.4.13, 2.7.4.14, 2.7.4.25 | cmk [Mfl198] | - Closed in the default model.
deoxyadenosine kinase | ATP + Deoxyadenosine -> ADP + dAMP + H+ | cytosol | 2.7.1.145, 2.7.1.74, 2.7.1.76 | Mfl547 | -
deoxycytidine deaminase | Deoxycytidine + H2O + H+ -> Deoxyuridine + Ammonium | cytosol | 3.5.4.5 | (cdd [Mfl143] and Mfl466 and folA [Mfl385]) or (cdd [Mfl143] and Mfl466 and folA [Mfl385]) | - Closed in the default model.
deoxyuridine kinase (ATP:Deoxyuridine) | ATP + Deoxyuridine -> ADP + dUMP + H+ | cytosol | 2.7.1.145, 2.7.1.21 | tdk [Mfl635] | -
thymidylate synthase | dUMP + 5,10-Methylenetetrahydrofolate -> 7,8-Dihydrofolate + dTMP | cytosol | 2.1.1.45 | thyA [Mfl419] | -
dTMP kinase | ATP + dTMP <-> ADP + dTDP | cytosol | 2.7.4.12, 2.7.4.13, 2.7.4.9 | tmk [Mfl676] | -
Pyruvate kinase(7) (dTDP:dTTP) | dTDP + H+ + Phosphoenolpyruvate -> dTTP + Pyruvate | cytosol | - | Mfl175 | -
uridylate kinase (dUMP) | ATP + dUMP <-> ADP + dUDP | cytosol | 2.7.4.13, 2.7.4.4, 2.7.4.9 | gmk [Mfl195] | -
Pyruvate kinase(10) (dGDP:dGTP) | dUDP + H+ + Phosphoenolpyruvate -> dUTP + Pyruvate | cytosol | - | Mfl175 | -
dUTP diphosphatase | dUTP + H2O -> dUMP + H+ + Diphosphate | cytosol | 3.6.1.-, 3.6.1.23, 3.6.1.9 | Mfl257 | -
deoxyguanosine kinase | ATP + Deoxyguanosine -> ADP + dGMP + H+ | cytosol | 2.7.1.113, 2.7.1.145, 2.7.1.74 | Mfl547 | -
deoxyguanylate kinase (dGMP:ATP) | ATP + dGMP <-> ADP + dGDP | cytosol | 2.7.4.12, 2.7.4.13, 2.7.4.8 | gmk [Mfl195] | -
Pyruvate kinase(9) (dGDP:dGTP) | dGDP + H+ + Phosphoenolpyruvate -> dGTP + Pyruvate | cytosol | - | Mfl175 | -
Gp4G hydrolase, assymetrically | P1,P4-Bis(5'-guanosyl) tetraphosphate + H2O -> GMP + GTP + 2 H+ | cytosol | - | Mfl278 | - Closed in the default model.
Nucleoside triphosphate pyrophosphorylase (xtp) | H2O + XTP -> H+ + Diphosphate + Xanthosine 5'-phosphate | cytosol | 3.6.1.-, 3.6.1.66 | Mfl375 | - Closed in the default model.
phosphoribosylpyrophosphate synthetase | ATP + alpha-D-Ribose 5-phosphate <-> AMP + H+ + 5-Phospho-alpha-D-ribose 1-diphosphate | cytosol | 2.7.6.1 | Mfl076 | -
purine-nucleoside phosphorylase (Deoxyinosine) | Deoxyinosine + Phosphate -> 2-Deoxy-D-ribose 1-phosphate + Hypoxanthine | cytosol | 2.4.2.1, 2.4.2.4 | deoD [Mfl665] | - Closed in the default model.
purine-nucleoside phosphorylase (Xanthosine) | Phosphate + Xanthosine -> alpha-D-Ribose 1-phosphate + Xanthine | cytosol | 2.4.2.-, 2.4.2.1 | deoD [Mfl665] | - Closed in the default model.
pyruvate kinase | ADP + H+ + Phosphoenolpyruvate -> ATP + Pyruvate | cytosol | 2.7.1.40 | Mfl175 | -
Pyruvate kinase(2) (UDP:UTP) | H+ + Phosphoenolpyruvate + UDP -> Pyruvate + UTP | cytosol | 2.7.1.40 | Mfl175 | -
CTP synthase (glutamine) | ATP + L-Glutamine + H2O + UTP -> ADP + CTP + L-Glutamate + 2 H+ + Phosphate | cytosol | 6.3.4.2 | pyrG [Mfl648] | -
Pyruvate kinase(3) (UDP:UTP) | GDP + H+ + Phosphoenolpyruvate -> GTP + Pyruvate | cytosol | 2.7.1.40 | Mfl175 | -
ribonucleoside-diphosphate reductase (ADP) | ADP + Reduced thioredoxin -> dADP + H2O + Oxidized thioredoxin | cytosol | 1.17.4.1 | Mfl528 and nrdI [Mfl529] and nrdF [Mfl530] | -
ribonucleoside-diphosphate reductase (GDP) | GDP + Reduced thioredoxin -> dGDP + H2O + Oxidized thioredoxin | cytosol | 1.17.4.1 | Mfl528 and nrdI [Mfl529] and nrdF [Mfl530] | -
ribonucleoside-diphosphate reductase (UDP) | Reduced thioredoxin + UDP -> dUDP + H2O + Oxidized thioredoxin | cytosol | 1.17.4.1 | Mfl528 and nrdI [Mfl529] and nrdF [Mfl530] | -
thymidine kinase (ATP:thymidine) | ATP + Thymidine -> ADP + dTMP + H+ | cytosol | 2.7.1.145, 2.7.1.21 | tdk [Mfl635] | -